Quorum sensing - Bordetella sp. J329
KEGG pathway boj02024
Organism: Bordetella sp. J329 (Prokaryotes > Bacteria > Betaproteobacteria > Bordetella)
Projected from a reference pathway through KEGG orthologs, so not all of it need apply to this organism.
Class: Cellular Processes > Cellular community - prokaryotes

Quorum sensing (QS) is a regulatory system that allows bacteria to share information about cell density and adjust gene expression accordingly. All QS bacteria produce and release chemical signal molecules called autoinducers (AIs) that increase in concentration as a function of cell density. The most commonly studied AIs belong to one of the following three categories: acylated homoserine lactones, also referred to as AI-1, used by Gram-negative bacteria; peptide signals, used by Gram-positive bacteria; and AI-2, used by both Gram-negative and Gram-positive bacteria. QS can be divided into at least 4 steps: production of AIs by the bacterial cell; release of AIs, either actively or passively, into the surrounding environment; recognition of AIs by specific receptors; and leading to changes in gene regulation once they exceed a threshold concentration. The processes controlled by QS include virulence, competence, conjugation, antibiotic production, motility, sporulation, and biofilm formation.

Genes
- CBF45_06415: RNA chaperone Hfq [K03666]
- CBF45_15500: anthranilate synthase component I [K01657; EC 4.1.3.27]
- CBF45_15510: type 1 glutamine amidotransferase [K01658; EC 4.1.3.27]
- CBF45_04675: 3-deoxy-7-phosphoheptulonate synthase [K01626; EC 2.5.1.54]
- CBF45_05350: 3-deoxy-7-phosphoheptulonate synthase [K01626; EC 2.5.1.54]
- CBF45_03780: flagellar transcriptional activator FlhD [K02403]
- CBF45_03785: transcriptional regulator FlhC [K02402]
- CBF45_03695: DNA-binding response regulator [K07667]
- CBF45_17075: glutamate decarboxylase [K01580; EC 4.1.1.15]
- CBF45_14675: glutamate:gamma-aminobutyrate antiporter [K20265]
- CBF45_13555: ABC transporter substrate-binding protein [K02055]
- CBF45_07985: spermidine/putrescine ABC transporter permease [K02053]
- CBF45_13570: ABC transporter permease [K02053]
- CBF45_13565: ABC transporter permease [K02054]
- CBF45_08000: Fe3+/spermidine/putrescine ABC transporter ATP-binding protein [K02052]
- CBF45_13560: spermidine/putrescine ABC transporter ATP-binding protein [K02052]
- CBF45_02180: branched-chain amino acid ABC transporter substrate-binding protein [K01999]
- CBF45_02335: ABC transporter substrate-binding protein [K01999]
- CBF45_02455: branched-chain amino acid ABC transporter substrate-binding protein [K01999]
- CBF45_03345: branched-chain amino acid ABC transporter substrate-binding protein [K01999]
- CBF45_03425: ABC transporter substrate-binding protein [K01999]
- CBF45_04460: ABC transporter substrate-binding protein [K01999]
- CBF45_06570: branched-chain amino acid ABC transporter substrate-binding protein [K01999]
- CBF45_06920: ABC transporter permease [K01999]
- CBF45_08315: leucine ABC transporter subunit substrate-binding protein LivK [K01999]
- CBF45_10415: ABC transporter permease [K01999]
- CBF45_13280: ABC transporter substrate-binding protein [K01999]
- CBF45_13835: transporter [K01999]
- CBF45_16185: branched-chain amino acid ABC transporter substrate-binding protein [K01999]
- CBF45_16210: ABC transporter substrate-binding protein [K01999]
- CBF45_16930: hypothetical protein [K01999]
- CBF45_16975: ABC transporter substrate-binding protein [K01999]
- CBF45_17165: branched-chain amino acid ABC transporter substrate-binding protein [K01999]
- CBF45_02200: branched-chain amino acid ABC transporter permease [K01997]
- CBF45_02330: branched-chain amino acid ABC transporter permease [K01997]
- CBF45_02460: branched-chain amino acid ABC transporter permease [K01997]
- CBF45_03430: branched-chain amino acid ABC transporter permease [K01997]
- CBF45_04465: branched-chain amino acid ABC transporter permease [K01997]
- CBF45_06565: branched-chain amino acid ABC transporter permease [K01997]
- CBF45_06935: branched-chain amino acid ABC transporter permease [K01997]
- CBF45_08335: branched-chain amino acid ABC transporter permease LivH [K01997]
- CBF45_10390: branched-chain amino acid ABC transporter permease [K01997]
- CBF45_13285: ABC transporter permease [K01997]
- CBF45_13815: branched-chain amino acid ABC transporter permease [K01997]
- CBF45_16215: branched-chain amino acid ABC transporter permease [K01997]
- CBF45_16935: branched-chain amino acid ABC transporter permease [K01997]
- CBF45_16970: branched-chain amino acid ABC transporter permease [K01997]
- CBF45_17160: branched-chain amino acid ABC transporter permease [K01997]
- CBF45_02195: branched-chain amino acid ABC transporter permease [K01998]
- CBF45_02325: branched-chain amino acid ABC transporter permease [K01998]
- CBF45_02465: metal-dependent hydrolase [K01995]
- CBF45_03435: branched-chain amino acid ABC transporter permease [K01998]
- CBF45_04470: branched-chain amino acid ABC transporter permease [K01998]
- CBF45_06560: metal-dependent hydrolase [K01995]
- CBF45_06940: branched-chain amino acid ABC transporter permease [K01998]
- livM (CBF45_08340): high-affinity branched-chain amino acid ABC transporter permease LivM [K01998]
- CBF45_10385: branched-chain amino acid ABC transporter permease [K01998]
- CBF45_13820: branched-chain amino acid ABC transporter permease [K01998]
- CBF45_16220: branched-chain amino acid ABC transporter permease [K01998]
- CBF45_16940: hypothetical protein [K01998]
- CBF45_16965: branched-chain amino acid ABC transporter permease [K01998]
- CBF45_17155: metal-dependent hydrolase [K01995]
- CBF45_02190: ABC transporter ATP-binding protein [K01995]
- CBF45_02320: branched-chain amino acid ABC transporter ATP-binding protein [K01995]
- livG (CBF45_03440): ABC transporter ATP-binding protein [K01995]
- CBF45_04475: ABC transporter ATP-binding protein [K01995]
- CBF45_06925: ABC transporter ATP-binding protein [K01995]
- livG (CBF45_08345): ABC transporter ATP-binding protein [K01995]
- CBF45_10400: ABC transporter ATP-binding protein [K01995]
- CBF45_13290: ABC transporter ATP-binding protein [K01995]
- CBF45_13825: ABC transporter ATP-binding protein [K01995]
- CBF45_16225: branched-chain amino acid ABC transporter ATP-binding protein [K01995]
- CBF45_16945: hypothetical protein [K01995]
- CBF45_16960: ABC transporter ATP-binding protein [K01995]
- CBF45_02185: ABC transporter ATP-binding protein [K01996]
- CBF45_02315: ABC transporter ATP-binding protein [K01996]
- CBF45_02470: ABC transporter ATP-binding protein [K01996]
- CBF45_03445: ABC transporter ATP-binding protein [K01996]
- CBF45_04480: ABC transporter ATP-binding protein [K01996]
- CBF45_06555: ABC transporter ATP-binding protein [K01996]
- CBF45_06930: ABC transporter ATP-binding protein [K01996]
- livF (CBF45_08350): branched-chain amino acid ABC transporter ATP-binding protein [K01996]
- CBF45_10395: ABC transporter ATP-binding protein [K01996]
- CBF45_13830: ABC transporter ATP-binding protein [K01996]
- CBF45_13945: ABC transporter ATP-binding protein [K01996]
- CBF45_16230: ABC transporter ATP-binding protein [K01996]
- CBF45_16950: ABC transporter ATP-binding protein [K01996]
- CBF45_16955: ABC transporter ATP-binding protein [K01996]
- CBF45_17150: ABC transporter ATP-binding protein [K01996]
- CBF45_01935: long-chain-fatty-acid--CoA ligase [K01897; EC 6.2.1.3]
- CBF45_10685: transcriptional repressor [K09823]
- CBF45_15745: transcriptional repressor [K09823]
- CBF45_00850: riboflavin biosynthesis protein RibD [K11752; EC 3.5.4.26, 1.1.1.193]
- CBF45_00160: efflux transporter periplasmic adaptor subunit [K18306]
- CBF45_00165: multidrug efflux protein [K18307]
- CBF45_00595: hypothetical protein [K18139]
- CBF45_11355: multidrug transporter [K18139]
- CBF45_11770: hypothetical protein [K18139]
- CBF45_17145: peptide ABC transporter substrate-binding protein [K15580]
- oppB (CBF45_17185): oligopeptide transporter permease [K15581]
- CBF45_17180: peptide ABC transporter permease [K15582]
- CBF45_17175: microcin ABC transporter ATP-binding protein [K10823]
- CBF45_05445: peptide ABC transporter substrate-binding protein [K02035]
- CBF45_08010: ABC transporter substrate-binding protein [K02035]
- CBF45_13025: ABC transporter substrate-binding protein [K02035]
- CBF45_16290: peptide ABC transporter substrate-binding protein [K02035]
- CBF45_05450: peptide ABC transporter permease [K02033]
- CBF45_08030: ABC transporter permease [K02033]
- CBF45_13015: ABC transporter permease [K02033]
- CBF45_16285: ABC transporter permease [K02033]
- CBF45_05455: peptide ABC transporter permease [K02034]
- CBF45_08025: peptide ABC transporter permease [K02034]
- CBF45_13020: peptide ABC transporter permease [K02034]
- CBF45_16280: ABC transporter permease [K02034]
- CBF45_05460: ABC transporter ATP-binding protein [K02031]
- CBF45_08020: methionine ABC transporter ATP-binding protein [K02031]
- CBF45_16275: ABC transporter ATP-binding protein [K02031]
- CBF45_08015: peptide ABC transporter ATP-binding protein [K02032]
- CBF45_17460: membrane protein insertase YidC [K03217]
- CBF45_17275: preprotein translocase subunit SecE [K03073]
- CBF45_07860: preprotein translocase subunit SecG [K03075]
- CBF45_16355: preprotein translocase subunit SecY [K03076]
- CBF45_14455: preprotein translocase subunit YajC [K03210]
- CBF45_14355: preprotein translocase subunit SecA [K03070; EC 7.4.2.8]
- CBF45_03055: signal recognition particle-docking protein FtsY [K03110]
- CBF45_01035: protein-export chaperone SecB [K03071]
- CBF45_01760: signal recognition particle protein [K03106; EC 3.6.5.4]
- CBF45_04995: phospholipase C, phosphocholine-specific [K01114; EC 3.1.4.3]
